Path2Models BMID000000142609: Steroid biosynthesis
Organism: Staphylococcus aureus subsp. aureus 71193
1 reaction and 1 gene.
The model assigns no subsystems; reactions are grouped by the KEGG pathway of their KEGG reaction, so a group may be only a fragment of its pathway. Arrows are two-way because the pipeline did not curate directions.

1. farnesyl-diphosphate:farnesyl-diphosphate farnesyltransferase, EC 2.5.1.-, 2.5.1.103, 2.5.1.21, 2.5.1.96
   2 Farnesyl diphosphate ⇌ diphosphate(3-) + presqualene diphosphate  (intracellular)
   Genes: ST398NM01_2613
   KEGG R00702